metaCyc (sthiele/pyasp): fluorene degradation I
Organism: an organism or community that the file does not name
6 reactions.
The model file names no subsystems; reactions are grouped by the subsystem or pathway that their identifiers have in BiGG, VMH, KEGG or MetaCyc, so a group may be only a fragment of its pathway.

1. rxn07606
   H+: H + 9-fluorenone: C13H8O + oxygen: O2 + NADH: C21H27N7O14P2 ⇌ 1,10-dihydro-1,10-dihydroxyfluoren-9-one: C13H10O3 + NAD+: C21H26N7O14P2  (CCO-CYTOSOL)

2. RXN-2502
   1,10-dihydro-1,10-dihydroxyfluoren-9-one: C13H10O3 + NAD+: C21H26N7O14P2 + H2O: H2O ⇌ 2 H+: H + 3-2-carboxyphenylcatechol: C13H9O4 + NADH: C21H27N7O14P2  (CCO-CYTOSOL)

3. rxn11654
   fluorene: C13H10 + oxygen: O2 + NADH: C21H27N7O14P2 + H+: H ⇌ 9-fluorenol: C13H10O + H2O: H2O + NAD+: C21H26N7O14P2  (CCO-CYTOSOL)

4. RXN-2506
   2-hydroxy-6-(2-carboxyphenyl)-6-oxo-2,4-hexadienoate: C13H8O6 + H2O: H2O ⇌ phthalate: C8H4O4 + cis-2-hydroxypenta-2,4-dienoate: C5H5O3 + H+: H  (CCO-CYTOSOL)

5. RXN-7282
   cis-2-hydroxypenta-2,4-dienoate: C5H5O3 ⇌ 2-oxopentenoate: C5H5O3  (CCO-CYTOSOL)

6. RXN-2505
   3-2-carboxyphenylcatechol: C13H9O4 + oxygen: O2 ⇌ H+: H + 2-hydroxy-6-(2-carboxyphenyl)-6-oxo-2,4-hexadienoate: C13H8O6  (CCO-CYTOSOL)